Mergem of Model Exported from COBRA Toolbox translated to bigg (mergem v1.1.0) (felipeg210303/GEMcompare): Reactions with no subsystem (part 6 of 6)
Organism: an organism or community that the file does not name
1281 reactions and 3 genes.

- Butanesulfonate + Reduced FMN + O2 -> Butanal + FMN + H2O + Sulfite in the cytoplasm. Alkanesulfonate monooxygenase (EC 1.14.14.5), no gene assigned.
- Reduced FMN + Hexanesulfonate + O2 -> FMN + H2O + Hexanal + Sulfite in the cytoplasm. Alkanesulfonate monooxygenase (EC 1.14.14.5), no gene assigned.
- H2O + Hexanal + NAD+ -> 2 H+ + Hexanoate (n-C6:0) + NADH in the cytoplasm. Aldehyde dehydrogenase  hexanal  NAD, no gene assigned.
- Glycolaldehyde + H2O + NAD+ -> Glycolate + 2 H+ + NADH in the cytoplasm. Glycolaldehyde dehydrogenase, no gene assigned.
- Dihydroneopterin <-> 6-hydroxymethyl dihydropterin + Glycolaldehyde in the cytoplasm. Dihydroneopterin aldolase reversible, no gene assigned.
- Flavin mononucleotide reduced + Hexanesulfonate + O2 -> FMN + H2O + H+ + Hexanal + Sulfite in the cytoplasm. FMN dependent monooxygenase  hexanesulfonate, no gene assigned.
- 10-Formyltetrahydrofolate + H2O -> Formate + H+ + 5,6,7,8-Tetrahydrofolate in the cytoplasm. Formyltetrahydrofolate deformylase, no gene assigned.
- (S)-Dihydroorotate + H2O <-> N-Carbamoyl-L-aspartate + H+ in the cytoplasm. Dihydroorotase, no gene assigned.
- GTP + 3 H2O -> 2,5-Diamino-6-(ribosylamino)-4-(3H)-pyrimidinone 5-phosphate + Formate + 2 H+ + Diphosphate in the cytoplasm. GTP cyclohydrolase II (25drapp), no gene assigned.
- 2,5-Diamino-6-(ribosylamino)-4-(3H)-pyrimidinone 5-phosphate + H2O + H+ -> 5-Amino-6-(5-phosphoribosylamino)uracil + Ammonium in the cytoplasm. Diaminohydroxyphosphoribosylaminopryrimidine deaminase (25drapp), no gene assigned.
- H2O + XTP -> H+ + Diphosphate + Xanthosine 5-phosphate in the cytoplasm. Nucleoside triphosphate pyrophosphorylase (xtp), no gene assigned.
- DITP(4-) + H2O -> dIDP|2-Deoxyinosine-5-diphosphate|2-Deoxyinosine 5-diphosphate + H+ + Phosphate in the cytoplasm. Nucleoside 5-triphosphatase RdgB (dhAPTP, dITP, XTP-specific) (EC 3.6.1.15), no gene assigned.
- H2O + XTP -> H+ + Phosphate + XDP in the cytoplasm. Nucleoside 5-triphosphatase RdgB (dhAPTP, dITP, XTP-specific) (EC 3.6.1.15), no gene assigned.
- H2O + NAD+ + Undecanal -> 2 H+ + NADH + Undecanoate in the cytoplasm. Aldehyde dehydrogenase  undecanal  NAD, no gene assigned.
- H2O + NAD+ + Tridecanal -> 2 H+ + NADH + Tridecanoate in the cytoplasm. Aldehyde dehydrogenase  tridecanal  NAD, no gene assigned.
- H2O + NAD+ + Tetradecanal -> 2 H+ + NADH + Tetradecanoate (n-C14:0) in the cytoplasm. Aldehyde dehydrogenase  tetradecanal  NAD, no gene assigned.
- H2O + Heptadecanal + NAD+ -> 2 H+ + Heptadecanoate C170 + NADH in the cytoplasm. Aldehyde dehydrogenase  heptadecanal  NAD, no gene assigned.
- H2O + NAD+ + Octadecanal -> 2 H+ + NADH + Octadecanoate (n-C18:0) in the cytoplasm. Aldehyde dehydrogenase  octadecanal  NAD, no gene assigned.
- H2O + NAD+ + Propanal -> 2 H+ + NADH + Propionate (n-C3:0) in the cytoplasm. Aldehyde dehydrogenase  propanal  NAD, no gene assigned.
- ATP + Propionate (n-C3:0) -> Propionyladenylate + Diphosphate in the cytoplasm. ATP:propanoateadenylyltransferase, no gene assigned.
- H2O + NAD+ + Pentanal -> 2 H+ + NADH + Pentanoate in the cytoplasm. Aldehyde dehydrogenase  pentanal  NAD, no gene assigned.
- H2O + Heptanal + NAD+ -> 2 H+ + Heptanoate + NADH in the cytoplasm. Aldehyde dehydrogenase  heptanal  NAD, no gene assigned.
- Dodecanal + H2O + NAD+ -> Dodecanoate (n-C12:0) + 2 H+ + NADH in the cytoplasm. Aldehyde dehydrogenase  dodecanal  NAD, no gene assigned.
- H2O + NAD+ + Octanal -> 2 H+ + NADH + Octanoate (n-C8:0) in the cytoplasm. Aldehyde dehydrogenase  octanal  NAD, no gene assigned.
- H+ + Oxalate -> CO2 + Formate in the cytoplasm. Oxalate decarboxylase, no gene assigned.
- Betaine aldehyde + H2O + NAD+ -> Glycine betaine + 2 H+ + NADH in the cytoplasm. Betaine aldehyde dehydrogenase (EC 1.2.1.8), no gene assigned.
- Cholest-4-en-3-one + H+ + NADH + O2 -> H2O + 26-Hydroxycholest-4-en-3-one + NAD+ in the cytoplasm. MNXR19061, no gene assigned.
- 26-Hydroxycholest-4-en-3-one + NAD+ -> H+ + NADH + 26-Oxocholest-4-en-3-one in the cytoplasm. CYP2, no gene assigned.
- H+ + NADH + O2 + 26-Oxocholest-4-en-3-one -> 26-Carboxycholest-4-en-3-one + H2O + NAD+ in the cytoplasm. CYP3, no gene assigned.
- ADP + Reduced thioredoxin -> DADP + H2O + Oxidized thioredoxin in the cytoplasm. Ribonucleoside-diphosphate reductase (ADP), no gene assigned.
- GDP + Glutaredoxin (reduced) -> DGDP + Glutaredoxin (oxidized) + H2O in the cytoplasm. Ribonucleoside-diphosphate reductase (GDP) (glutaredoxin), no gene assigned.
- Glutaredoxin (reduced) + UDP -> DUDP + Glutaredoxin (oxidized) + H2O in the cytoplasm. Ribonucleoside-diphosphate reductase (UDP) (glutaredoxin), no gene assigned.
- ATP + CoA + L-Carnitine -> ADP + L-Carnitinyl-CoA + Phosphate in the cytoplasm. Carnitine-CoA Ligase, no gene assigned.
- H2O + Phosphonate -> Hydrogen + Phosphate in the cytoplasm. Phosphonate hydrogenase, no gene assigned.
- N-Acetyl-D-muramoyl-L-alanine + H2O -> N-Acetyl-D-muramoate + L-Alanine in the cytoplasm. N-acetylmuramoyl-L-alanine amidase, no gene assigned.
- D-Mannonate -> 2-Dehydro-3-deoxy-D-gluconate + H2O in the cytoplasm. D-mannonate hydrolyase, no gene assigned.
- L-Rhamnose <-> L-Rhamnulose in the cytoplasm. L-rhamnose isomerase, no gene assigned.
- H2O + NG,NG-Dimethyl-L-arginine|Nomega,Nomega-Dimethyl-L-arginine -> L-Citrulline + Dimethylamine|(CH3)2NH|dimethylamine in the cytoplasm. NG,NG-dimethylarginine dimethylaminohydrolase 1 (EC 3.5.3.18), no gene assigned.
- Galactomannan + H2O -> D-Galactose in the cytoplasm. A galactosidase  galactomannan, no gene assigned.
- Galactose oligosaccharide + H2O -> D-Galactose in the cytoplasm. A galactosidase  galactose oligosaccharides, no gene assigned.
- H2O + Melibiose -> D-Galactose + D-Glucose in the cytoplasm. A-galactosidase (melibiose), no gene assigned.
- ATP + D-Ribulose -> ADP + H+ + D-Ribulose 5-phosphate in the cytoplasm. D-ribulokinase (D-ribulose), no gene assigned.
- 3-Octaprenyl-4-hydroxybenzoate + H+ -> 2-Octaprenylphenol + CO2 in the cytoplasm. Octaprenyl-hydroxybenzoate decarboxylase, no gene assigned.
- H+ + Menaquinone 7 + NADH -> Menaquinol 7 + NAD+ in the cytoplasm. NADH dehydrogenase  Menaquinone 7  no proton, no gene assigned.
- H+ + NADH + Ubiquinone-8 -> NAD+ + Ubiquinol-8 in the cytoplasm. NADH dehydrogenase (ubiquinone-8 ), no gene assigned.
- 2-Demethylmenaquinone 8 + H+ + NADH -> 2-Demethylmenaquinol 8 + NAD+ in the cytoplasm. NADH dehydrogenase (demethylmenaquinone-8 & 0 protons), no gene assigned.
- 5-amino-1-(5-phospho-D-ribosyl)imidazole + H2O -> 4-Amino-5-hydroxymethyl-2-methylpyrimidine + Glycolaldehyde + 0.5 O2 + Phosphate in the cytoplasm. 4 amino 5 hydroxymethyl 2 methylpyrimidine synthetase, no gene assigned.
- 4-Amino-5-hydroxymethyl-2-methylpyrimidine + GTP -> 4-Amino-2-methyl-5-phosphomethylpyrimidine + GDP + H+ in the cytoplasm. Hydroxymethylpyrimidine kinase (GTP), no gene assigned.
- 4-Amino-5-hydroxymethyl-2-methylpyrimidine + ATP -> 4-Amino-2-methyl-5-phosphomethylpyrimidine + ADP + H+ in the cytoplasm. Hydroxymethylpyrimidine kinase (ATP), no gene assigned.
- D-Glucuronate <-> D-Fructuronate in the cytoplasm. Glucuronate isomerase (D-glucuronate), no gene assigned.
- Alpha D galactose + ATP -> ADP + Alpha-D-Galactose 1-phosphate + H+ in the cytoplasm. Galactokinase, no gene assigned.
- (E,E,E,E,E,E,E,Z,Z) Decaprenyl diphosphate + H2O -> (E,E,E,E,E,E,E,Z,Z) decaprenyl phosphate + H+ + Phosphate in the cytoplasm. Decaprenyl-diphosphatase, no gene assigned.
- ATP + CoA + Hexadecenoate (n-C16:1) -> AMP + Hexadecenoyl-CoA (n-C16:1CoA) + Diphosphate in the cytoplasm. Fatty acid  CoA ligase  hexadecenoate, no gene assigned.
- 3-Carboxy-2-hydroxy-4-methylpentanoate <-> 2-Isopropylmaleate + H2O in the cytoplasm. 3-isopropylmalate dehydratase, no gene assigned.
- Guanosine 3 phosphate + H2O <-> Guanosine + Phosphate in the cytoplasm. 3  nucleotidase  guanosine 3  phosphate, no gene assigned.
- 2,3-Cyclic UMP + H2O -> 3 UMP in the cytoplasm. 2,3-cyclic-nucleotide 2-phosphodiesterase (EC 3.1.4.16)|5-nucleotidase (EC 3.1.3.5), no gene assigned.
- AMP + ATP <-> 2 ADP in the cytoplasm. Adenylate kinase, no gene assigned.
- H+ + L-tartrate -> CO2 + (R)-Glycerate in the cytoplasm. Tartrate decarboxylase, no gene assigned.
- NAD+ + L-tartrate <-> H+ + NADH + Oxaloglycolate in the cytoplasm. Tartrate dehydrogenase, no gene assigned.
- 3-Carboxy-2-hydroxy-4-methylpentanoate + NAD+ -> 4-Methyl-2-oxopentanoate + CO2 + H+ + NADH in the cytoplasm. (2R,3S)-3-isopropylmalate:NAD+oxidoreductase, no gene assigned.
- Adenosine + ATP -> ADP + AMP + H+ in the cytoplasm. Adenosine kinase, no gene assigned.
- ATP + Deoxyadenosine -> ADP + dAMP + H+ in the cytoplasm. Deoxyadenosine kinase, no gene assigned.
- ATP + L-Xylulose -> ADP + H+ + L-Xylulose 5-phosphate in the cytoplasm. L-xylulokinase, no gene assigned.
- L-Xylulose 5-phosphate -> L-Ribulose 5-phosphate in the cytoplasm. L-xylulose 5-phosphate 3-epimerase, encoded by GAP.
- ATP + L-Phenylalanine + TRNA(Phe) -> AMP + L-Phenylalanyl-tRNA(Phe) + Diphosphate in the cytoplasm. Phenylalanyl-tRNA synthetase, no gene assigned.
- UDP-N-acetyl-D-glucosamine + Undecaprenyl-diphospho-N-acetylmuramoyl-L-alanyl-D-glutamyl-meso-2,6-diaminopimeloyl-D-alanyl-D-alanine -> H+ + Undecaprenyl-diphospho-N-acetylmuramoyl-(N-acetylglucosamine)-L-ala-D-glu-meso-2,6-diaminopimeloyl-D-ala-D-ala + UDP in the cytoplasm. UDP-N-acetylglucosamine-N-acetylmuramyl-(pentapeptide)pyrophosphoryl-undecaprenol N-acetylglucosamine transferase, no gene assigned.
- Undecaprenyl-diphospho-N-acetylmuramoyl-(N-acetylglucosamine)-L-ala-D-glu-meso-2,6-diaminopimeloyl-D-ala-D-ala -> H+ + Peptidoglycan subunit of Bacillus subtilis + Undecaprenyl diphosphate in the cytoplasm. Peptidoglycan subunit synthesis, encoded by GAP.
- Undecaprenyl-diphospho-N-acetylmuramoyl-L-alanyl-D-glutamyl-L-lysyl-D-alanyl-D-alanine + UDP-N-acetyl-D-glucosamine -> H+ + Undecaprenyl-diphospho-N-acetylmuramoyl-(N-acetylglucosamine)-L-alanyl-D-glutamyl-L-lysyl-D-alanyl-D-alanine + UDP in the cytoplasm. UDP N acetylglucosamine N acetylmuramyl pentapeptide pyrophosphoryl undecaprenol N acetylglucosamine transferase, no gene assigned.
- 0.01 1 2 diacylglycerol + ATP -> 0.01 1 2 diacyl sn glycerol 3 phosphate + ADP + H+ in the cytoplasm. Diacylglycerol kinase, no gene assigned.
- Lipoyl-AMP -> AMP + Lipoate (protein bound) in the cytoplasm. Lipoyl-adenylate protein ligase, no gene assigned.
- D-Mannose 1-phosphate <-> D-Mannose 6-phosphate in the cytoplasm. Phosphomannomutase, no gene assigned.
- Glycerophosphoserine + H2O -> Glycerol 3-phosphate + H+ + L-Serine in the cytoplasm. Glycerophosphodiester phosphodiesterase (Glycerophosphoserine), no gene assigned.
- L-Serine -> Dehydroalanine + H2O in the cytoplasm. L-serinehydro-lyase, no gene assigned.
- CDP-1,2-ditetradecanoylglycerol + L-Serine -> CMP + H+ + phosphatidylserine ditetradecanoyl in the cytoplasm. CDP-diacylglycerol--serine O-phosphatidyltransferase (EC 2.7.8.8), no gene assigned.
- 2 H+ + phosphatidylserine ditetradecanoyl <-> CO2 + Phosphatidylethanolamine (ditetradecanoyl, n-C14:0) in the cytoplasm. Phosphatidylserine decarboxylase (EC 4.1.1.65), no gene assigned.
- CDP-1,2-dioctadecanoylglycerol + L-Serine -> CMP + H+ + phosphatidylserine dioctadecanoyl|phosphatidylserine (dioctadecanoyl, n-C18:0) in the cytoplasm. CDP-diacylglycerol--serine O-phosphatidyltransferase (EC 2.7.8.8), no gene assigned.
- CDP-1,2-diisoheptadecanoylglycerol + L-Serine -> CMP + Diisoheptadecanoylphosphatidylserine + H+ in the cytoplasm. CDP-diacylglycerol--serine O-phosphatidyltransferase (EC 2.7.8.8), no gene assigned.
- Diisoheptadecanoylphosphatidylserine + 2 H+ <-> CO2 + Diisoheptadecanoylphosphatidylethanolamine in the cytoplasm. Phosphatidylserine decarboxylase (EC 4.1.1.65), no gene assigned.
- CDP-1,2-dianteisoheptadecanoylglycerol + L-Serine -> CMP + Dianteisoheptadecanoylphosphatidylserine + H+ in the cytoplasm. CDP-diacylglycerol--serine O-phosphatidyltransferase (EC 2.7.8.8), no gene assigned.
- Dianteisoheptadecanoylphosphatidylserine + 2 H+ <-> CO2 + Dianteisoheptadecanoylphosphatidylethanolamine in the cytoplasm. Phosphatidylserine decarboxylase (EC 4.1.1.65), no gene assigned.
- CDP-1,2-diisopentadecanoylglycerol + L-Serine -> CMP + Diisopentadecanoylphosphatidylserine + H+ in the cytoplasm. CDP-diacylglycerol--serine O-phosphatidyltransferase (EC 2.7.8.8), no gene assigned.
- Diisopentadecanoylphosphatidylserine + 2 H+ <-> CO2 + Diisopentadecanoylphosphatidylethanolamine in the cytoplasm. Phosphatidylserine decarboxylase (EC 4.1.1.65), no gene assigned.
- CDP-1,2-dianteisopentadecanoylglycerol + L-Serine -> CMP + Dianteisopentadecanoylphosphatidylserine + H+ in the cytoplasm. CDP-diacylglycerol--serine O-phosphatidyltransferase (EC 2.7.8.8), no gene assigned.
- Dianteisopentadecanoylphosphatidylserine + 2 H+ <-> CO2 + Dianteisopentadecanoylphosphatidylethanolamine in the cytoplasm. Phosphatidylserine decarboxylase (EC 4.1.1.65), no gene assigned.
- CDP-1,2-diisohexadecanoylglycerol + L-Serine -> CMP + Diisohexadecanoylphosphatidylserine + H+ in the cytoplasm. CDP-diacylglycerol--serine O-phosphatidyltransferase (EC 2.7.8.8), no gene assigned.
- Diisohexadecanoylphosphatidylserine + 2 H+ <-> CO2 + Diisohexadecanoylphosphatidylethanolamine in the cytoplasm. Phosphatidylserine decarboxylase (EC 4.1.1.65), no gene assigned.
- 0.01 CDPdiacylglycerol B subtilis + L-Serine -> CMP + H+ + 0.01 Phosphatidylserine B subtilis in the cytoplasm. CDPdiacylglycerol serine O phosphatidyltransferase, no gene assigned.
- ATP + L-Phenylalanine + L-Serine -> ADP + H+ + Phosphate + Ser Phe in the cytoplasm. L amino acid  ser phe, no gene assigned.
- ATP + 2 L-Serine -> ADP + H+ + Phosphate + Ser Ser in the cytoplasm. L amino acid ligase  Ser Ser, no gene assigned.
- ATP + L-Serine + TRNA(Ser) -> AMP + Diphosphate + L-Seryl-tRNA(Ser) in the cytoplasm. Seryl-tRNA synthetase, no gene assigned.
- ATP + L-Serine + TRNA(SeCys) -> AMP + Diphosphate + L-Seryl-tRNA(Sec) in the cytoplasm. Seryl-tRNA synthetase (selenocystein), no gene assigned.
- L-Serine -> Ammonium + Pyruvate in the cytoplasm. L-serine deaminase, no gene assigned.
- Sn-Glycero-3-phospho-1-inositol + H2O -> Glycerol 3-phosphate + H+ + Myo-Inositol in the cytoplasm. Glycerophosphodiester phosphodiesterase (Glycerophosphoinositol), no gene assigned.
- Myo-Inositol + NAD+ -> 2-Inosose + H+ + NADH in the cytoplasm. Inositol 2-dehydrogenase, no gene assigned.
- 2-Inosose + ATP -> ADP + Dihydroxyacetone phosphate + 2 H+ + Malonate semialdehyde in the cytoplasm. Inositol catabolic reactions  lumped, no gene assigned.
- 2-Inosose -> 3,5/4-Trihydroxycyclohexa-1,2-dione|D-2,3-Diketo 4-deoxy-epi-inositol|DKDI|D-2,3-diketo-4-deoxy-epi-inositol|3D-(3,5/4)-Trihydro... <Preview truncated at 128 characters> + H2O in the cytoplasm. Inosose dehydratase (EC 4.2.1.44), no gene assigned.
- 4-Nitrophenyl phosphate + H2O -> 4-Nitrophenol|p-Nitrophenol|PNP|Niphen|4-Hydroxynitrobenzene + H+ + Phosphate in the cytoplasm. Alkaline phosphatase (EC 3.1.3.1), no gene assigned.
- 5-Formyltetrahydrofolate + H+ -> H2O + 5,10-Methenyltetrahydrofolate in the cytoplasm. Aminomethyltransferase, no gene assigned.
- 1 4 beta D Xylan + H2O -> D-Xylose in the cytoplasm. Xylan 1 4 beta xylosidase, no gene assigned.
- D-Xylose <-> D-Xylulose in the cytoplasm. Xylose isomerase, no gene assigned.
- ATP + D-Mannose -> ADP + H+ + D-Mannose 6-phosphate in the cytoplasm. Hexokinase (D-mannose:ATP), no gene assigned.
- FAD + Hexanoyl-CoA (n-C6:0CoA) <-> FADH2 + Trans-Hex-2-enoyl-CoA in the cytoplasm. Acyl-CoA dehydrogenase (hexanoyl-CoA), no gene assigned.
- Decanoyl CoA + NAD+ <-> Trans-Dec-2-enoyl-CoA + H+ + NADH in the cytoplasm. Acyl CoA dehydrogenase  decanoyl CoA, no gene assigned.
- (S)-3-Hydroxydecanoyl-CoA <-> Trans-Dec-2-enoyl-CoA + H2O in the cytoplasm. 3-hydroxyacyl-CoA dehydratase (3-hydroxydecanoyl-CoA), no gene assigned.
- Dodecanoyl CoA n C120CoA + NAD+ <-> H+ + NADH + Trans Dodec 2 enoyl CoA in the cytoplasm. Acyl CoA dehydrogenase  dodecanoyl CoA, no gene assigned.
- Gly-Asn + H2O -> L-Asparagine + Glycine in the cytoplasm. Aminopeptidase, no gene assigned.
- Gly-Asp + H2O -> L-Aspartate + Glycine in the cytoplasm. Aminopeptidase, no gene assigned.
- L-Aspartate + ATP <-> 4-Phospho-L-aspartate + ADP in the cytoplasm. Aspartate kinase, no gene assigned.
- L-Aspartate + ATP + Ammonium -> AMP + L-Asparagine + Diphosphate in the cytoplasm. L-aspartate:ammonialigase(AMP-forming), no gene assigned.
- L-Aspartate + H2O + O2 -> Hydrogen peroxide + Ammonium + Oxaloacetate in the cytoplasm. L-aspartate oxidase, no gene assigned.
- L-Aspartate + NAD+ -> 2 H+ + Iminoaspartate + NADH in the cytoplasm. L-aspartate oxidase, no gene assigned.
- L-Aspartate + Ubiquinone-8 -> H+ + Iminoaspartate + Ubiquinol-8 in the cytoplasm. L-aspartate oxidase, no gene assigned.
- L-Aspartate + O2 -> Hydrogen peroxide + H+ + Iminoaspartate in the cytoplasm. L-aspartate oxidase, no gene assigned.
- 2-keto-4-methylthiobutyrate + L-Aspartate -> L-Methionine + Oxaloacetate in the cytoplasm. 2 keto 4 methylthiobutyrate transamination, no gene assigned.
- L-Aspartate + ATP + TRNA(Asp) -> AMP + L-Aspartyl-tRNA(Asp) + Diphosphate in the cytoplasm. Aspartyl-tRNA synthetase, no gene assigned.
- L-Aspartate + Carbamoyl phosphate -> N-Carbamoyl-L-aspartate + H+ + Phosphate in the cytoplasm. Aspartate carbamoyltransferase, no gene assigned.
- H2O + Proline-histidine-glutamine tripeptide -> L-Glutamate + L-Histidine + L-Proline in the cytoplasm. Aminopeptidase, no gene assigned.
- H2O + Lysine-glutamine-glycine tripeptide -> L-Glutamate + Glycine + L-Lysine in the cytoplasm. Aminopeptidase, no gene assigned.
- H+ + L-Lysine -> 1,5-Diaminopentane + CO2 in the cytoplasm. Lysine decarboxylase, no gene assigned.
- L-Lysine <-> (3S)-3,6-Diaminohexanoate in the cytoplasm. Lysine 2,3-aminomutase, no gene assigned.
- ATP + L-Lysine + TRNA(Lys) -> AMP + L-Lysine-tRNA (Lys) + Diphosphate in the cytoplasm. Lysyl-tRNA synthetase, no gene assigned.
- Ala L asp L + H2O -> L-Alanine + L-Aspartate in the cytoplasm. Aminopeptidase, no gene assigned.
- Ala-Gln + H2O -> L-Alanine + L-Glutamine in the cytoplasm. Aminopeptidase, no gene assigned.
- Ala L glu L + H2O -> L-Alanine + L-Glutamate in the cytoplasm. Aminopeptidase, no gene assigned.
- Ala-L-Thr-L + H2O -> L-Alanine + L-Threonine in the cytoplasm. Aminopeptidase, no gene assigned.
- L-Threonine -> 2-Oxobutanoate + Ammonium in the cytoplasm. L-threonine deaminase, no gene assigned.
- ATP + 2 L-Threonine -> ADP + H+ + Phosphate + Thr-Thr in the cytoplasm. L amino acid ligase  Thr Thr, no gene assigned.
- NAD+ + L-Threonine -> L-2-Amino-3-oxobutanoate + H+ + NADH in the cytoplasm. L-threonine dehydrogenase, no gene assigned.
- Gly-Met + H2O -> Glycine + L-Methionine in the cytoplasm. Aminopeptidase, no gene assigned.
- Folate + H+ + NADH -> 7,8-Dihydrofolate + NAD+ in the cytoplasm. dihydrofolate:NAD+oxidoreductase, no gene assigned.
- Folate + NADPH <-> 7,8-Dihydrofolate + NADP+ in the cytoplasm. Folate reductase, no gene assigned.
- Dihydroneopterin -> 2 Amino 4 hydroxy 6 hydroxymethyl 7 8 dihydropteridine + Glycolaldehyde in the cytoplasm. Dihydroneopterin aldolase, no gene assigned.
- 2 Amino 4 hydroxy 6 hydroxymethyl 7 8 dihydropteridine + ATP -> 2 Amino 4 hydroxy 6 hydroxymethyl 7 8 dihydropteridine diphosphate + AMP + H+ in the cytoplasm. 2-amino-4-hydroxy-6-hydroxymethyldihydropteridine diphosphokinase, no gene assigned.
- 2 Amino 4 hydroxy 6 hydroxymethyl 7 8 dihydropteridine diphosphate + 4-Aminobenzoate -> Dihydropteroate + Diphosphate in the cytoplasm. Dihydropteroate synthase, no gene assigned.
- 4-amino-4-deoxychorismate -> 4-Aminobenzoate + H+ + Pyruvate in the cytoplasm. 4-aminobenzoate synthase, no gene assigned.
- ATP + Deoxyguanosine -> ADP + DGDP + H+ in the cytoplasm. Deoxyguanosine kinase, no gene assigned.
- ATP + Deoxyinosine -> ADP + DIMP C10H12N4O7P in the cytoplasm. Deoxyinosine kinase, no gene assigned.
- Phosphoenolpyruvate + Shikimate 5-phosphate <-> 5-O-(1-Carboxyvinyl)-3-phosphoshikimate + Phosphate in the cytoplasm. 3-phosphoshikimate 1-carboxyvinyltransferase, no gene assigned.
- Cellobiose + H2O -> 2 D-Glucose in the cytoplasm. Cellobiose hydrolase, no gene assigned.
- Adenosine + GTP -> AMP + GDP + H+ in the cytoplasm. Adenosine kinase, no gene assigned.
- D-Galactarate -> 5-Dehydro-4-deoxy-D-glucarate + H2O in the cytoplasm. Galactarate dehydratase, no gene assigned.
- 5-Dehydro-4-deoxy-D-glucarate + H+ -> 2 5 Dioxopentanoate + CO2 + H2O in the cytoplasm. 5-dehydro-4-deoxyglucarate dehydratase (EC 4.2.1.41), no gene assigned.
- D Galactarate -> 5 Dehydro 4 deoxy D glucarate + H2O in the cytoplasm. Galactarate dehydratase, no gene assigned.
- 5 Dehydro 4 deoxy D glucarate -> 2 Hydroxy 3 oxopropanoate + Pyruvate in the cytoplasm. 5 dehydro 4 deoxyglucarate aldolase, encoded by GAP.
- 5 Dehydro 4 deoxy D glucarate + H+ -> 2 5 Dioxopentanoate + CO2 + H2O in the cytoplasm. 5 dehydro 4 deoxyglucarate dehydratase, no gene assigned.
- D-Altronate -> 2-Dehydro-3-deoxy-D-gluconate + H2O in the cytoplasm. Altronate hydrolase, no gene assigned.
- H+ + NADH + Riboflavin -> NAD+ + Reduced riboflavin in the cytoplasm. Flavin reductase (NAD), no gene assigned.
- 2 5 Diamino 6 hydroxy 4 5 phosphoribosylamino pyrimidine + H2O + H+ -> 5-Amino-6-(5-phosphoribosylamino)uracil + Ammonium in the cytoplasm. Diaminohydroxyphosphoribosylaminopyrimidine deaminase, no gene assigned.
- 6-Phospho-beta-D-glucosyl-(1,4)-D-glucose + H2O -> D-Glucose 6-phosphate + D-Glucose in the cytoplasm. 6-phospho-beta-glucosidase, no gene assigned.
- H2O + Salicin 6-phosphate -> 2 Hydroxymethyl phenol + D-Glucose 6-phosphate in the cytoplasm. Salicin 6 phosphate glucohydrolase, no gene assigned.
- 5 Dehydro 4 deoxy D glucuronate <-> 4S 4 6 Dihydroxy 2 5 dioxohexanoate in the cytoplasm. 5 Dehydro 4 deoxy D glucuronate ketol isomerase, no gene assigned.
- 4S 4 6 Dihydroxy 2 5 dioxohexanoate + H+ + NADH -> 2-Dehydro-3-deoxy-D-gluconate + NAD+ in the cytoplasm. 2 dehydro 3 deoxy D gluconate 5 dehydrogenase, no gene assigned.
- 5 H+ + 3 NADH + Nitrite -> 2 H2O + 3 NAD+ + Ammonium in the cytoplasm. Nitrite Reductase (NADH), no gene assigned.
- Reduced glutathione + H2O -> Cys Gly + L-Glutamate in the extracellular space. Gamma glutamyltransferase, no gene assigned.
- Cys Gly -> in the extracellular space. Cys-Gly exchange, encoded by EX.
- L-Glutamate -> in the extracellular space. L-Glutamate exchange, encoded by EX.
- 2-Dehydro-L-gulonate + H+ + NADH -> D-Gluconate + NAD+ in the cytoplasm. 2-Dehydro-L-gulonate reductase to gluconate (NADH), no gene assigned.
- 2-Dehydro-L-gulonate + H+ + NADPH -> D-Gluconate + NADP+ in the cytoplasm. 2-Dehydro-L-gulonate reductase to gluconate (NADPH), no gene assigned.
- 2-Dehydro-L-gulonate + H+ + NADH -> L-Idonate + NAD+ in the cytoplasm. 2-dehydro-L-gulonate reductase (NADH), no gene assigned.
- 2-Dehydro-L-gulonate + H+ + NADPH -> L-Idonate + NADP+ in the cytoplasm. 2-dehydro-L-gulonate reductase (NADPH), no gene assigned.
- H2O + L-Histidinol phosphate -> L-Histidinol + Phosphate in the cytoplasm. Histidinol-phosphatase, no gene assigned.
- 3-Dehydroshikimate + H+ + NADPH <-> NADP+ + Shikimate in the cytoplasm. Shikimate dehydrogenase, no gene assigned.
- Geranyl diphosphate + Isopentenyl diphosphate -> Farnesyl diphosphate + Diphosphate in the cytoplasm. Geranyltranstransferase, no gene assigned.
- Farnesyl diphosphate + 8 Isopentenyl diphosphate -> 8 Diphosphate + Undecaprenyl diphosphate in the cytoplasm. Undecaprenyl diphosphate synthase, no gene assigned.
- Meso-2,6-Diaminoheptanedioate + H+ -> CO2 + L-Lysine in the cytoplasm. Diaminopimelate decarboxylase, no gene assigned.
- Chorismate -> Prephenate in the cytoplasm. Chorismate mutase, no gene assigned.
- NAD+ + Prephenate -> 3-(4-Hydroxyphenyl)pyruvate + CO2 + NADH in the cytoplasm. Prephenate dehydratase, no gene assigned.
- Prephenate -> 3-[(4R)-4-Hydroxycyclohexa-1,5-dien-1-yl]-2-oxopropanoate + CO2 in the cytoplasm. prephenatecarboxy-lyase(3-[(4R)-4-hydroxycyclohexa-1,5-dien-1-yl]-2-oxopropanoate-forming), no gene assigned.
- H+ + Prephenate -> CO2 + H2O + Phenylpyruvate in the cytoplasm. Prephenate dehydratase, no gene assigned.
- (S)-Dihydroorotate + Menaquinone 8 -> Menaquinol 8 + Orotate in the cytoplasm. Dihydroorotic acid (menaquinone-8), no gene assigned.
- (S)-Dihydroorotate + O2 <-> Hydrogen peroxide + Orotate in the cytoplasm. Dihydoorotic acid dehydrogenase  irreversible, no gene assigned.
- Orotidine 5-phosphate + Diphosphate <-> Orotate + 5-Phospho-alpha-D-ribose 1-diphosphate in the cytoplasm. Orotate phosphoribosyltransferase, no gene assigned.
- ATP + 5-Phospho-alpha-D-ribose 1-diphosphate <-> Diphosphate + 1-(5-Phosphoribosyl)-ATP in the cytoplasm. ATP phosphoribosyltransferase, no gene assigned.
- H2O + 1-(5-Phosphoribosyl)-ATP -> H+ + Diphosphate + 1-(5-Phosphoribosyl)-AMP in the cytoplasm. Phosphoribosyl-ATP pyrophosphatase, no gene assigned.
- H2O + 1D-myo-Inositol 1-phosphate -> Myo-Inositol + Phosphate in the cytoplasm. Myo-inositol 1-phosphatase, no gene assigned.
- 5-Carboxymethyl-2-hydroxymuconate -> 5-Carboxy-2-oxohept-3-enedioate in the cytoplasm. 5 carboxymethyl 2 hydroxymuconate delta isomerase, no gene assigned.
- CoA-24-hydroxy-cholest-4-en-3-one C8 side chain + NAD+ -> H+ + NADH + CoA-24-one-cholest-4-en-3-one C8 side chain in the cytoplasm. FADB2, no gene assigned.
- CoA + CoA-24-one-cholest-4-en-3-one C8 side chain -> CoA-cholest-4-en-3-one C5 side chain + Propanoyl-CoA in the cytoplasm. MNXR76950, no gene assigned.
- CoA-22-hydroxy-cholest-4-en-3-one C5 side chain + NAD+ -> H+ + NADH + CoA-22-one-cholest-4-en-3-one C5 side chain in the cytoplasm. FADB3, no gene assigned.
- CoA + CoA-22-one-cholest-4-en-3-one C5 side chain -> Acetyl-CoA + CoA-cholest-4-en-3-one C3 side chain in the cytoplasm. MNXR22325, no gene assigned.
- 5-amino-1-(5-phospho-D-ribosyl)imidazole + ATP + CO2 + H2O -> 5-amino-1-(5-phospho-D-ribosyl)imidazole-4-carboxylate + ADP + 2 H+ + Phosphate in the cytoplasm. Phosphoribosylaminoimidazole carboxylase  ATP dependent, no gene assigned.
- CoA + Tetradecanoyl-[acp]|Tetradecanoyl-[acyl-carrier protein]|Myristoyl-[acyl-carrier protein]|myristoyl-[acyl-carrier protein]|Myris... <Preview truncated at 128 characters> -> Acyl carrier protein + Tetradecanoyl-CoA (n-C14:0CoA) in the cytoplasm. Malonyl CoA-acyl carrier protein transacylase (EC 2.3.1.39), no gene assigned.
- H2O + D-O-Phosphoserine -> Phosphate + D-Serine in the cytoplasm. Phosphoserine phosphatase  D serine, no gene assigned.
- D-Serine -> Ammonium + Pyruvate in the cytoplasm. D-serine deaminase, no gene assigned.
- S-Formylglutathione + H2O -> Formate + Reduced glutathione + H+ in the cytoplasm. S-Formylglutathione hydralase, no gene assigned.
- O-Acetyl-L-serine + Thiosulfate -> Acetate + S-Sulfo-L-cysteine in the cytoplasm. O-acetyl-L-serine sulfhydrylase, no gene assigned.
- ADPribose + H2O -> AMP + 2 H+ + Alpha-D-Ribose 5-phosphate in the cytoplasm. ADPribose diphosphatase, no gene assigned.
- 2-Phenylacetamide + H2O + H+ <-> Ammonium + Phenylacetic acid in the cytoplasm. Aliphatic amidase amiE (EC 3.5.1.4), no gene assigned.
- 5-Oxoproline|Pyroglutamic acid|5-Pyrrolidone-2-carboxylic acid|Pyroglutamate|5-Oxo-L-proline|L-Pyroglutamic acid|L-5-Pyrrolidone... <Preview truncated at 128 characters> + ATP + 2 H2O -> ADP + L-Glutamate + Phosphate in the cytoplasm. 5-oxo-L-prolineamidohydrolase(ATP-hydrolysing), no gene assigned.
- ATP + Deoxyribose <-> 2-Deoxy-D-ribose 5-phosphate + ADP + H+ in the cytoplasm. Deoxyribokinase, no gene assigned.
- Streptomycin + ATP + H+ -> 3"-Adenylylstreptomycin + Diphosphate in the cytoplasm. Streptomycin 3"-adenylyltransferase, no gene assigned.
- Spectinomycin + ATP + H+ -> 3-Adenylylspectinomycin + Diphosphate in the cytoplasm. Spectinomycin 3"-adenylyltransferase, no gene assigned.
- H2O + Isochorismate -> 2,3-Dihydro-2,3-dihydroxybenzoate + Pyruvate in the cytoplasm. Isochorismatase, no gene assigned.
- 2,3-Dihydro-2,3-dihydroxybenzoate + NAD+ <-> 2,3-Dihydroxybenzoate + H+ + NADH in the cytoplasm. 2,3-dihydro-2,3-dihydroxybenzoate dehydrogenase, no gene assigned.
- 2,3-Dihydroxybenzoate + ATP + H+ -> (2,3-Dihydroxybenzoyl)adenylate + Diphosphate in the cytoplasm. 2,3-dihydroxybenzoate adenylate synthase, no gene assigned.
- ATP + D-Fructose 1-phosphate -> ADP + D-Fructose 1,6-bisphosphate + H+ in the cytoplasm. Fructose-1-phosphate kinase, no gene assigned.
- 2-Dehydropantoate + H+ + NADPH -> NADP+ + (R)-Pantoate in the cytoplasm. 2-dehydropantoate 2-reductase, no gene assigned.
- Beta-Alanine + ATP + (R)-Pantoate -> AMP + H+ + (R)-Pantothenate + Diphosphate in the cytoplasm. Pantothenate synthase, no gene assigned.
- Catechol + O2 -> 2-Hydroxymuconate semialdehyde + H+ in the cytoplasm. Catechol oxygen 2 3-oxidoreductasedecyclizing, no gene assigned.
- Diisotetradecanoylphosphatidylserine + 2 H+ <-> CO2 + Diisotetradecanoylphosphatidylethanolamine in the cytoplasm. Phosphatidylserine decarboxylase (EC 4.1.1.65), no gene assigned.
- ATP + 7-deaza-7-carboxyguanine + Ammonium -> ADP + H2O + H+ + Phosphate + 7-cyano-7-carbaguanine in the cytoplasm. 7-cyano-7-carbaguanine synthase, no gene assigned.
- 2,3-diaminopropionate + H2O -> 2 Ammonium + Pyruvate in the cytoplasm. 2,3-diaminopropionate amonnia lyase, no gene assigned.
- ATP + CoA + O-Succinylbenzoate -> AMP + Diphosphate + O-Succinylbenzoyl-CoA in the cytoplasm. O-succinylbenzoate-CoA ligase, no gene assigned.
- H+ + O-Succinylbenzoyl-CoA -> 1,4-dihydroxy-2-napthoyl-CoA + H2O in the cytoplasm. 1,4-dihydroxy-2-napthoyl-CoA synthase, no gene assigned.
- ATP + CoA + Fatty acid (Iso-C17:1) -> AMP + Iso C171 CoA + Diphosphate in the cytoplasm. Fatty acid  CoA ligase  Iso C171, no gene assigned.
- H2O + O2 + Sarcosine -> Formaldehyde + Glycine + Hydrogen peroxide in the cytoplasm. Sarcosine oxidase, no gene assigned.
- D-Glucarate -> 5 Dehydro 4 deoxy D glucarate + H2O in the cytoplasm. Glucarate dehydratase, no gene assigned.
- N-acetylmuramate 6-phosphate + H2O -> N-Acetyl-D-glucosamine 6-phosphate + D-Lactate in the cytoplasm. N-acetylmuramate 6-phosphate hydrolase, no gene assigned.
- 1 2 dihydroxy 3 keto 5 methylthiopentene + O2 -> 2-keto-4-methylthiobutyrate + Formate in the cytoplasm. 1 2 dihydroxy 3 keto 5 methylthiopentene dioxygenase  2 keto 4 methylthiobutyrate, no gene assigned.
- 1 2 dihydroxy 3 keto 5 methylthiopentene + O2 -> 3 Methylthiopropionate + Carbon monoxide + Formate in the cytoplasm. 1 2 dihydroxy 3 keto 5 methylthiopentene dioxygenase  3 methylthiopropionate, no gene assigned.
- Cystathionine|L-Cystathionine|cystathionine + H2O -> L-Homocysteine + Ammonium + Pyruvate in the cytoplasm. Cystathionine beta-lyase (EC 4.4.1.8), no gene assigned.
- H2O + Pantetheine -> Cysteamine + (R)-Pantothenate in the cytoplasm. Hydrolase Class   RXN R02973, no gene assigned.
- H+ + Malonyl-[acyl-carrier protein] + Malonyl-ACP methyl ester -> Acyl carrier protein + CO2 + 3-Ketoglutaryl-ACP methyl ester in the cytoplasm. Malonyl-ACP methyl ester C-acyltransferase decarboxylating, no gene assigned.
- H+ + NADPH + trans-2,3-Dehydroacyl-[acyl-carrierprotein] | trans-2-Enoyl-[acyl-carrierprotein] -> Acyl-[acyl-carrierprotein] + NADP+ in the cytoplasm. acyl-[acyl-carrierprotein]:NADP+oxidoreductase, no gene assigned.
- Acyl-[acyl-carrierprotein] + NAD+ -> H+ + NADH + trans-2,3-Dehydroacyl-[acyl-carrierprotein] | trans-2-Enoyl-[acyl-carrierprotein] in the cytoplasm. acyl-[acyl-carrier-protein]:NAD+oxidoreductase, no gene assigned.
- H2O + Sedoheptulose 1,7-bisphosphate -> Phosphate + Sedoheptulose 7-phosphate in the cytoplasm. Sedoheptulose1,7-bisphosphate1-phosphohydrolase, no gene assigned.
- ATP + Sedoheptulose 7-phosphate -> ADP + H+ + Sedoheptulose 1,7-bisphosphate in the cytoplasm. Phosphofructokinase (s7p), no gene assigned.
- DCMP + H2O -> Deoxycytidine + Phosphate in the cytoplasm. 5-nucleotidase (dCMP), no gene assigned.
- ATP + Deoxycytidine -> ADP + DCMP + H+ in the cytoplasm. Deoxycytidine kinase, no gene assigned.
- DCMP + H2O + H+ -> DUMP + Ammonium in the cytoplasm. DCMP deaminase, no gene assigned.
- Deoxycytidine + H2O + H+ -> Deoxyuridine + Ammonium in the cytoplasm. Deoxycytidine deaminase, no gene assigned.